# Nucleotide excision repair - Arthrobacter sp. ATA002
KEGG pathway arta03420
Organism: Arthrobacter sp. ATA002 (Prokaryotes > Bacteria > Actinomycetota > Arthrobacter)
The steps and any description are KEGG's general ones. This genome's genes are matched to them by orthology.
Only part of this genome's gene assignments is listed here.
Class: Genetic Information Processing > Replication and repair

## Genes
- OL239_05715: ATP-dependent helicase [K03657; EC 5.6.2.4]
- uvrA (OL239_12745): excinuclease ABC subunit UvrA [K03701]
- uvrB (OL239_09445): excinuclease ABC subunit B [K03702]
- mfd (OL239_14780): transcription-repair coupling factor (superfamily II helicase) [K03723; EC 5.6.2.4]
- OL239_17745: DEAD/DEAH box helicase [K10843; EC 5.6.2.4]
